One subsystem of 626940.1115 (emmamglass/ProbioticsAndWomensHealth), a genome-scale metabolic model of Phascolarctobacterium succinatutens: 5 reactions and 3 genes.
The model file names no subsystems; reactions are grouped by the subsystem or pathway that their identifiers have in BiGG, VMH, KEGG or MetaCyc, so a group may be only a fragment of its pathway.
Identifiers like ful:C4N20_08085 are KEGG genes, often of other species, which seem to stand in for this genome's matching genes.

1. alpha-Aminopropiononitrile aminohydrolase, EC 3.5.5.1
   alpha-Aminopropiononitrile + 2 H2O + H+ ⇌ NH3 + D-Alanine  (cytosol)
   Genes: ful:C4N20_08085

2. gamma-Amino-gamma-cyanobutanoate aminohydrolase, EC 3.5.5.1
   4-Amino-4-cyanobutanoic acid + 2 H2O ⇌ NH3 + D-Glutamate  (cytosol)
   Genes: ful:C4N20_08085

3. (5-Glutamyl)-peptide:amino-acid 5-glutamyltransferase, EC 2.3.2.2
   L-3-Cyanoalanine + L-Glutamate ⇌ gamma-Glutamyl-beta-cyanoalanine + H2O  (cytosol)
   Genes: afn:Acfer_2041

4. (R)-Prunasin beta-D-glucohydrolase, EC 3.2.1.118
   H2O + (R)-Prunasin ⇌ Mandelonitrile + ALPHA-D-GLUCOSE  (cytosol)
   Genes: mfol:DXT68_14260

5. amygdalin beta-glucosidase, EC 3.2.1.117
   (R)-Prunasin + ALPHA-D-GLUCOSE ⇌ (R)-Amygdalin + H2O  (cytosol)
   Genes: mfol:DXT68_14260

Subsystem: Cyanoamino acid metabolism